Model Exported from COBRA Toolbox (emilpaulitz/PCM): MetaCyc:pentose phosphate pathway (non-oxidative branch) I
Organism: an organism or community that the file does not name
8 reactions and 4 genes.

- D-Fructose 6-phosphate + Glyceraldehyde 3-phosphate + 0.173234 prot_G00521 -> 2 H+, proton + Xylulose 5-phosphate + Erythrose 4-phosphate in the chloroplast. D-Fructose 6-phosphate:D-glyceraldehyde-3-phosphate glycolaldehyde transferase (EC 2.2.1.1), encoded by ATTul_0_2G44070. Rhea 27626, 27627; KEGG R01067; MetaNetX MNXR106812.
- 2 H+, proton + Xylulose 5-phosphate + Erythrose 4-phosphate + 0.173234 prot_G00521 -> D-Fructose 6-phosphate + Glyceraldehyde 3-phosphate in the chloroplast. D-Fructose 6-phosphate:D-glyceraldehyde-3-phosphate glycolaldehyde transferase (reversible) (EC 2.2.1.1), encoded by ATTul_0_2G44070. Rhea 27626, 27627; KEGG R01067; MetaNetX MNXR106812.
- D-Fructose 6-phosphate + Glyceraldehyde 3-phosphate + 0.173354 prot_G00944 -> 2 H+, proton + Xylulose 5-phosphate + Erythrose 4-phosphate in the chloroplast. D-Fructose 6-phosphate:D-glyceraldehyde-3-phosphate glycolaldehyde transferase (EC 2.2.1.1), encoded by ATTul_0_3G55330. Rhea 27626, 27627; KEGG R01067; MetaNetX MNXR106812.
- 2 H+, proton + Xylulose 5-phosphate + Erythrose 4-phosphate + 0.173354 prot_G00944 -> D-Fructose 6-phosphate + Glyceraldehyde 3-phosphate in the chloroplast. D-Fructose 6-phosphate:D-glyceraldehyde-3-phosphate glycolaldehyde transferase (reversible) (EC 2.2.1.1), encoded by ATTul_0_3G55330. Rhea 27626, 27627; KEGG R01067; MetaNetX MNXR106812.
- D-Fructose 6-phosphate + Erythrose 4-phosphate + 0.496251 prot_G01367 -> 2 H+, proton + Glyceraldehyde 3-phosphate + Sedoheptulose 7-phosphate in the chloroplast. sedoheptulose-7-phosphate:D-glyceraldehyde-3-phosphate glyceronetransferase (reversible) (EC 2.2.1.2), encoded by ATTul_0_5G21110. Rhea 17053, 17054; KEGG R08575; MetaNetX MNXR112107.
- 2 H+, proton + Glyceraldehyde 3-phosphate + Sedoheptulose 7-phosphate + 0.851261 prot_G01367 -> D-Fructose 6-phosphate + Erythrose 4-phosphate in the chloroplast. sedoheptulose-7-phosphate:D-glyceraldehyde-3-phosphate glyceronetransferase (EC 2.2.1.2), encoded by ATTul_0_5G21110. Rhea 17053, 17054; KEGG R08575; MetaNetX MNXR112107.
- Xylulose 5-phosphate + 0.000975235 prot_G01362 -> Ribulose 5-phosphate in the chloroplast. D-Ribulose-5-phosphate 3-epimerase (reversible) (EC 5.1.3.1), encoded by ATTul_0_5G59730. Rhea 13677, 13678; KEGG R01529; MetaNetX MNXR104083.
- Ribulose 5-phosphate + 0.000975235 prot_G01362 -> Xylulose 5-phosphate in the chloroplast. D-Ribulose-5-phosphate 3-epimerase (EC 5.1.3.1), encoded by ATTul_0_5G59730. Rhea 13677, 13678; KEGG R01529; MetaNetX MNXR104083.